1010840.4 (emmamglass/PATHGENN): Folate biosynthesis
Organism: Streptococcus pyogenes MGAS1882
12 reactions and 9 genes.
The model file names no subsystems; reactions are grouped by the subsystem or pathway that their identifiers have in BiGG, VMH, KEGG or MetaCyc, so a group may be only a fragment of its pathway.
Gene identifiers with a prefix, such as stg:MGAS15252_1539, appear to be sequence matches in KEGG and can belong to other species.

reaction | equation | compartment | EC | gene rule | PMID
Aminodeoxychorismate Synthase | L-Glutamine + Chorismate ⇌ ADC + L-Glutamate | cytosol | 2.6.1.85 | stg:MGAS15252_1539 | -
7,8-dihydrofolate synthetase | ATP + L-Glutamate + Dihydropteroate → ADP + Phosphate + H+ + Dihydrofolate | cytosol | 6.3.2.12, 6.3.2.17 | spy:SPy_0814 or stg:MGAS15252_0822 | -
Aminodeoxychorismate Lyase | ADC → ABEE + Pyruvate + H+ | cytosol | 4.1.3.38 | stg:MGAS15252_1539 | -
(2-amino-4-hydroxy-7,8-dihydropteridin-6-yl)methyl-diphosphate:4-aminobenzoate 2-amino-4-hydroxydihydropteridine-6-methenyltransferase | 2-Amino-4-hydroxy-6-hydroxymethyl-7-8-dihydropteridinediphosphate + ABEE → Dihydropteroate + PPi | cytosol | 2.5.1.15 | stg:MGAS15252_0824 | -
2-Amino-4-hydroxy-6-hydroxymethyl-7,8-dihydropteridine:4- | 6-hydroxymethyl dihydropterin + ABEE ⇌ H2O + Dihydropteroate | cytosol | 2.5.1.15 | stg:MGAS15252_0824 | -
Gtp 8,9-Hydrolase | H2O + GTP → Formamidopyrimidine nucleoside triphosphate + H+ | cytosol | 3.5.4.16 | fva:FV113G1_34140 or spya:A20_0860 | -
Formamidopyrimidine Nucleoside Triphosphate Amidohydrolase | H2O + Formamidopyrimidine nucleoside triphosphate ⇌ 2,5-Diaminopyrimidine nucleoside triphosphate + Formate + H+ | cytosol | 3.5.4.16 | fva:FV113G1_34140 or spya:A20_0860 | -
2,5-Diaminopyrimidine Nucleoside Triphosphate Mutase | 2,5-Diaminopyrimidine nucleoside triphosphate ⇌ 2,5-Diamino-6-(5'-triphosphoryl-3',4'-trihydroxy-2'-oxopentyl)- amino-4-oxopyrimidine | cytosol | 3.5.4.16 | fva:FV113G1_34140 or spya:A20_0860 | -
2-Amino-4-Hydroxy-6-(Erythro-1,2,3-Trihydroxypropyl) Dihydropteridine Triphosphate Hydrolase | 2,5-Diamino-6-(5'-triphosphoryl-3',4'-trihydroxy-2'-oxopentyl)- amino-4-oxopyrimidine → H2O + 7,8-Dihydroneopterin 3'-triphosphate | cytosol | 3.5.4.16 | fva:FV113G1_34140 or spya:A20_0860 | -
Dihydroneopterin triphosphate pyrophosphatase | 7,8-Dihydroneopterin 3'-triphosphate + H2O → Dihydroneopterin phosphate + PPi + H+ | cytosol | 3.6.1.-, 3.6.1.67 | fre:Franean1_4065 | -
Dihydroneopterin Aldolase | Dihydroneopterin ⇌ Glycolaldehyde + 6-hydroxymethyl dihydropterin | cytosol | 4.1.2.25 | spy:SPy_1099 | -
2-amino-4-hydroxy-6-hydroxymethyldihydropteridine diphosphokinase | ATP + 6-hydroxymethyl dihydropterin ⇌ AMP + 2 H+ + 2-Amino-4-hydroxy-6-hydroxymethyl-7-8-dihydropteridinediphosphate | cytosol | 2.7.6.3 | spy:SPy_1100 | -